A KEGG organism pathway
Organism: Lodderomyces elongisporus (Eukaryotes > Fungi > Ascomycetes > Pichiomycetes) (part 7 of 8)
Derived from the reference map by orthology, which does not show that the pathway is active here.

[Further reactions]
  D-Arginine <=> 5-Guanidino-2-oxopentanoate. D-Arginine + H2O + Oxygen <=> 5-Guanidino-2-oxopentanoate + Ammonia + Hydrogen peroxide (R02923, EC 1.4.3.3). Catalysed by D-amino-acid oxidase: DAO1, PVL30_004205, IFG3.
  Pyridoxal phosphate <=> Pyridoxamine phosphate. Pyridoxamine phosphate + H2O + Oxygen <=> Pyridoxal phosphate + Ammonia + Hydrogen peroxide (R00277, EC 1.4.3.5). Catalysed by pyridoxamine 5'-phosphate oxidase: PDX3, PVL30_005340.
  Pyridoxamine phosphate <=> Pyridoxamine. ATP + Pyridoxamine <=> ADP + Pyridoxamine phosphate (R02493, EC 2.7.1.35). Catalysed by pyridoxine kinase: BUD16, BUD17.
  D-Gluconic acid <=> 6-Phospho-D-gluconate. ATP + D-Gluconic acid <=> ADP + 6-Phospho-D-gluconate (R01737, EC 2.7.1.12). Catalysed by gluconokinase: PVL30_001008.
  2-Dehydro-3-deoxy-D-gluconate <=> (4S)-4,6-Dihydroxy-2,5-dioxohexanoate. 2-Dehydro-3-deoxy-D-gluconate + NAD+ <=> (4S)-4,6-Dihydroxy-2,5-dioxohexanoate + NADH + H+ (R01542, EC 1.1.1.127). Catalysed by 2-dehydro-3-deoxy-D-gluconate 5-dehydrogenase: PVL30_005720.
  O-Phospho-L-serine <=> L-Cysteine. O-Phospho-L-serine + Hydrogen sulfide <=> L-Cysteine + Orthophosphate (R07274, EC 2.5.1.47). Catalysed by cysteine synthase: PVL30_005102, MCY1.
  Thiamine <=> 5-(2-Hydroxyethyl)-4-methylthiazole + 4-Amino-5-hydroxymethyl-2-methylpyrimidine. Thiamine + H2O <=> 4-Amino-5-hydroxymethyl-2-methylpyrimidine + 5-(2-Hydroxyethyl)-4-methylthiazole + H+ (R02133, EC 3.5.99.2). Catalysed by hydroxymethylpyrimidine/phosphomethylpyrimidine kinase / thiaminase: THI20.
  4-Amino-5-aminomethyl-2-methylpyrimidine <=> 4-Amino-5-hydroxymethyl-2-methylpyrimidine. 4-Amino-5-aminomethyl-2-methylpyrimidine + H2O <=> 4-Amino-5-hydroxymethyl-2-methylpyrimidine + Ammonia (R09993, EC 3.5.99.2). Catalysed by hydroxymethylpyrimidine/phosphomethylpyrimidine kinase / thiaminase: THI20.
  Androstenedione <=> 5alpha-Androstane-3,17-dione. 5alpha-Androstane-3,17-dione + NADP+ <=> Androstenedione + NADPH + H+ (R10242, EC 1.3.1.22). Catalysed by 3-oxo-5-alpha-steroid 4-dehydrogenase 3 / polyprenol reductase: DFG10.
  Estrone <=> Estradiol-17beta. Estradiol-17beta + NAD+ <=> Estrone + NADH + H+ (R02352, EC 1.1.1.62). Catalysed by 17beta-estradiol 17-dehydrogenase / very-long-chain 3-oxoacyl-CoA reductase: PVL30_002692.
  Estriol <=> 16alpha-Hydroxyestrone. Estriol + NAD+ <=> 16alpha-Hydroxyestrone + NADH + H+ (R04681, EC 1.1.1.62). Catalysed by 17beta-estradiol 17-dehydrogenase / very-long-chain 3-oxoacyl-CoA reductase: PVL30_002692.
  Estriol <=> 16alpha-Hydroxyestrone. Estriol + NADP+ <=> 16alpha-Hydroxyestrone + NADPH + H+ (R04682, EC 1.1.1.62). Catalysed by 17beta-estradiol 17-dehydrogenase / very-long-chain 3-oxoacyl-CoA reductase: PVL30_002692.
  Estrone <=> Estradiol-17beta. Estradiol-17beta + NADP+ <=> Estrone + NADPH + H+ (R02353, EC 1.1.1.62). Catalysed by 17beta-estradiol 17-dehydrogenase / very-long-chain 3-oxoacyl-CoA reductase: PVL30_002692.
  dTMP <=> dTDP. dTDP + H2O <=> dTMP + Orthophosphate (R02092, EC 3.6.1.5). Catalysed by Golgi apyrase: PVL30_003699, YND1.
  dTDP <=> dTTP. dTTP + H2O <=> dTDP + Orthophosphate (R02095, EC 3.6.1.5). Catalysed by Golgi apyrase: PVL30_003699, YND1.
  dTTP <=> dTMP. dTTP + H2O <=> dTMP + Diphosphate (R11323, EC 3.6.1.-). Catalysed by nucleoside triphosphate pyrophosphatase: PVL30_005269.
  Thymidine <=> dTMP. dTMP + H2O <=> Thymidine + Orthophosphate (R01569, EC 3.1.3.5, 3.1.3.89). Catalysed by 5'/3'-nucleotidase: PVL30_000816; 5'-deoxynucleotidase: PVL30_000216.
  Biotin <=> Biotinyl-5'-AMP. ATP + Biotin <=> Diphosphate + Biotinyl-5'-AMP (R01074, EC 6.3.4.10, 6.3.4.11, 6.3.4.15, 6.3.4.9). Catalysed by biotin---protein ligase: BPL1 (PVL30_002335).
  Biotinyl-5'-AMP <=> Holo-[carboxylase]. Biotinyl-5'-AMP + Apo-[carboxylase] <=> AMP + Holo-[carboxylase] (R05145, EC 6.3.4.10, 6.3.4.11, 6.3.4.15, 6.3.4.9). Catalysed by biotin---protein ligase: BPL1.
  (S)-Ureidoglycolate <=> Urea. (S)-Ureidoglycolate <=> Glyoxylate + Urea (R00776, EC 4.3.2.3). Catalysed by ureidoglycolate lyase: PVL30_004111.
  Urea <=> Urea-1-carboxylate. ATP + Urea + HCO3- <=> ADP + Orthophosphate + Urea-1-carboxylate (R00774, EC 6.3.4.6). Catalysed by urea carboxylase / allophanate hydrolase: DUR1 (PVL30_001773).
  Urea-1-carboxylate <=> CO2. Urea-1-carboxylate + H2O <=> 2 CO2 + 2 Ammonia (R00005, EC 3.5.1.54). Catalysed by urea carboxylase / allophanate hydrolase: DUR1.
  HCO3- <=> CO2. HCO3- + H+ <=> CO2 + H2O (R10092, EC 4.2.1.1). Catalysed by carbonic anhydrase: PVL30_002059.
  Starch <=> alpha-D-Glucose. Starch + H2O <=> D-Glucose + Starch (R01790, EC 3.2.1.3). Catalysed by glucoamylase: SGA1.
  4a-Hydroxytetrahydrobiopterin <=> Dihydrobiopterin. 4a-Hydroxytetrahydrobiopterin <=> Dihydrobiopterin + H2O (R04734, EC 4.2.1.96). Catalysed by 4a-hydroxytetrahydrobiopterin dehydratase: PVL30_001181.
  Tetrahydrobiopterin <=> 7,8-Dihydrobiopterin. Tetrahydrobiopterin + NADP+ <=> 7,8-Dihydrobiopterin + NADPH + H+ (R11765, EC 1.5.1.3). Catalysed by dihydrofolate reductase: DFR1.
  Tyramine <=> 4-Hydroxyphenylacetaldehyde. Tyramine + H2O + Oxygen <=> 4-Hydroxyphenylacetaldehyde + Ammonia + Hydrogen peroxide (R02382, EC 1.4.3.21). Catalysed by primary-amine oxidase: AMO1, AMO2.
  Very-long-chain acyl-CoA <=> Very-long-chain trans-2,3-dehydroacyl-CoA. Very-long-chain acyl-CoA + NADP+ <=> Very-long-chain trans-2,3-dehydroacyl-CoA + NADPH + H+ (R10828, EC 1.3.1.93). Catalysed by very-long-chain enoyl-CoA reductase: TSC13 (PVL30_001353).
  1,3-Diaminopropane <=> 3-Aminopropanal. 1,3-Diaminopropane + Oxygen + H2O <=> 3-Aminopropanal + Ammonia + Hydrogen peroxide (R03139, EC 1.4.3.21). Catalysed by primary-amine oxidase: AMO1, AMO2.
  Sphinganine <=> Sphinganine 1-phosphate. ATP + Sphinganine <=> ADP + Sphinganine 1-phosphate (R02976, EC 2.7.1.91). Catalysed by sphingosine kinase: LCB4.
  Sphinganine 1-phosphate <=> Ethanolamine phosphate. Sphinganine 1-phosphate <=> Ethanolamine phosphate + Hexadecanal (R02464, EC 4.1.2.27). Catalysed by sphinganine-1-phosphate aldolase: DPL1.
  Sphinganine <=> Dihydroceramide. Dihydroceramide + H2O <=> Fatty acid + Sphinganine (R06518, EC 3.5.1.23). Catalysed by dihydroceramidase: YDC1 (PVL30_004457).
  Dihydroceramide <=> Phytoceramide. Dihydroceramide + 2 Ferrocytochrome b5 + Oxygen + 2 H+ <=> Phytoceramide + 2 Ferricytochrome b5 + H2O (R06526, EC 1.14.18.5). Catalysed by sphinganine C4-monooxygenase: SUR2 (PVL30_000694).
  Sphinganine <=> Sphinganine 1-phosphate. Sphinganine 1-phosphate + H2O <=> Sphinganine + Orthophosphate (R06520, EC 3.1.3.4, 3.1.3.-). Catalysed by dihydrosphingosine 1-phosphate phosphatase: LCB3 (PVL30_001382).
  Sphinganine <=> Phytosphingosine. Sphinganine + 2 Ferrocytochrome b5 + Oxygen + 2 H+ <=> Phytosphingosine + 2 Ferricytochrome b5 + H2O (R06525, EC 1.14.18.5). Catalysed by sphinganine C4-monooxygenase: SUR2.
  Phytosphingosine <=> Phytoceramide. C26-CoA + Phytosphingosine <=> CoA + Phytoceramide (R06527, EC 2.3.1.297). Catalysed by very-long-chain ceramide synthase: LAG1, lag1.
  N-Acylsphingosine <=> Sphingomyelin. Sphingomyelin + H2O <=> N-Acylsphingosine + Choline phosphate (R02541, EC 3.1.4.12). Catalysed by sphingomyelin phosphodiesterase 2: ISC1 (PVL30_002619).
  S-(Hydroxymethyl)glutathione <=> S-Formylglutathione. S-(Hydroxymethyl)glutathione + NAD+ <=> S-Formylglutathione + NADH + H+ (R06983, EC 1.1.1.284). Catalysed by S-(hydroxymethyl)glutathione dehydrogenase / alcohol dehydrogenase: FDH1_1.
  S-Formylglutathione <=> Formate. S-Formylglutathione + H2O <=> Formate + Glutathione (R00527, EC 3.1.2.12). Catalysed by S-formylglutathione hydrolase: PVL30_002445.
  Dopamine <=> 3,4-Dihydroxyphenylacetaldehyde. Dopamine + H2O + Oxygen <=> 3,4-Dihydroxyphenylacetaldehyde + Ammonia + Hydrogen peroxide (R04300, EC 1.4.3.21). Catalysed by primary-amine oxidase: AMO1, AMO2.
  Dopamine <=> 3-Methoxytyramine. S-Adenosyl-L-methionine + Dopamine <=> S-Adenosyl-L-homocysteine + 3-Methoxytyramine (R04301, EC 2.1.1.6). Catalysed by catechol O-methyltransferase: PVL30_005285.
  Homovanillate <=> 3,4-Dihydroxyphenylacetate. S-Adenosyl-L-methionine + 3,4-Dihydroxyphenylacetate <=> S-Adenosyl-L-homocysteine + Homovanillate (R03304, EC 2.1.1.6). Catalysed by catechol O-methyltransferase: PVL30_005285.
  5-Oxoproline <=> L-Glutamate. ATP + 5-Oxoproline + 2 H2O <=> ADP + Orthophosphate + L-Glutamate (R00251, EC 3.5.2.9). Catalysed by 5-oxoprolinase (ATP-hydrolysing): PVL30_001061.
  Propanoate <=> Propanoyl-CoA. ATP + Propanoate + CoA <=> AMP + Diphosphate + Propanoyl-CoA (R00925, EC 6.2.1.1). Catalysed by acetyl-CoA synthetase: ACS2, ACS1.
  D-Tagatose 6-phosphate <=> D-Tagatose 1,6-bisphosphate. D-Tagatose 6-phosphate + ATP <=> D-Tagatose 1,6-bisphosphate + ADP (R03236, EC 2.7.1.11). Catalysed by 6-phosphofructokinase 1: PFK1, PFK2.
  D-Tagatose 6-phosphate <=> D-Tagatose 1,6-bisphosphate. CTP + D-Tagatose 6-phosphate <=> CDP + D-Tagatose 1,6-bisphosphate (R03237, EC 2.7.1.11). Catalysed by 6-phosphofructokinase 1: PFK1, PFK2.
  D-Tagatose 6-phosphate <=> D-Tagatose 1,6-bisphosphate. UTP + D-Tagatose 6-phosphate <=> UDP + D-Tagatose 1,6-bisphosphate (R03238, EC 2.7.1.11). Catalysed by 6-phosphofructokinase 1: PFK1, PFK2.
  D-Tagatose 6-phosphate <=> D-Tagatose 1,6-bisphosphate. ITP + D-Tagatose 6-phosphate <=> IDP + D-Tagatose 1,6-bisphosphate (R03239, EC 2.7.1.11). Catalysed by 6-phosphofructokinase 1: PFK1, PFK2.
  D-myo-Inositol 1,4,5-trisphosphate <=> 1D-myo-Inositol 1,4,5,6-tetrakisphosphate. ATP + D-myo-Inositol 1,4,5-trisphosphate <=> ADP + 1D-myo-Inositol 1,4,5,6-tetrakisphosphate (R05800, EC 2.7.1.151). Catalysed by inositol-polyphosphate multikinase: PVL30_003349.
  1D-myo-Inositol 1,4,5,6-tetrakisphosphate <=> 1D-myo-Inositol 1,3,4,5,6-pentakisphosphate. ATP + 1D-myo-Inositol 1,4,5,6-tetrakisphosphate <=> ADP + 1D-myo-Inositol 1,3,4,5,6-pentakisphosphate (R05801, EC 2.7.1.151). Catalysed by inositol-polyphosphate multikinase: PVL30_003349.
  Glycerone <=> Glycerol. Glycerol + NADP+ <=> Glycerone + NADPH + H+ (R01039, EC 1.1.1.156). Catalysed by glycerol 2-dehydrogenase (NADP+): GCY1_1 (PVL30_002491), GCY1_2 (PVL30_003848).
  4-Aminobutyraldehyde <=> 4-Aminobutanoate. 4-Aminobutyraldehyde + NADP+ + H2O <=> 4-Aminobutanoate + NADPH + H+ (R01986, EC 1.2.1.3). Catalysed by aldehyde dehydrogenase (NAD+): ALD5_1, ALD5_2, HFD1_1, ALD2, HFD1_2.
  4-Aminobutyraldehyde <=> 4-Aminobutanoate. 4-Aminobutyraldehyde + NAD+ + H2O <=> 4-Aminobutanoate + NADH + H+ (R02549, EC 1.2.1.3). Catalysed by aldehyde dehydrogenase (NAD+): ALD5_1, ALD5_2, HFD1_1, ALD2, HFD1_2.
  N-Methylputrescine <=> 1-Methylpyrrolinium. N-Methylputrescine + Oxygen + H+ <=> 1-Methylpyrrolinium + Hydrogen peroxide + Ammonia (R04027, EC 1.4.3.21). Catalysed by primary-amine oxidase: AMO1, AMO2.
  Spermidine <=> Spermine. S-Adenosylmethioninamine + Spermidine <=> 5'-Methylthioadenosine + Spermine (R02869, EC 2.5.1.22). Catalysed by spermine synthase: SPE4 (PVL30_002895).
  Spermidine <=> Putrescine. Spermidine + Oxygen + H2O <=> Putrescine + 3-Aminopropanal + Hydrogen peroxide (R09077, EC 1.5.3.17). Catalysed by polyamine oxidase: PVL30_004070.
  5-Hydroxy-L-tryptophan <=> 5-Hydroxy-N-formylkynurenine. 5-Hydroxy-L-tryptophan + Oxygen <=> 5-Hydroxy-N-formylkynurenine (R02702, EC 1.13.11.52). Catalysed by indoleamine 2,3-dioxygenase: BNA2.
  L-Adrenaline <=> L-Metanephrine. S-Adenosyl-L-methionine + L-Adrenaline <=> S-Adenosyl-L-homocysteine + L-Metanephrine (R02920, EC 2.1.1.6). Catalysed by catechol O-methyltransferase: PVL30_005285.
  3,4-Dihydroxymandelaldehyde <=> 3,4-Dihydroxyphenylethyleneglycol. 3,4-Dihydroxyphenylethyleneglycol + NAD+ <=> 3,4-Dihydroxymandelaldehyde + NADH + H+ (R04880, EC 1.1.1.1). Catalysed by S-(hydroxymethyl)glutathione dehydrogenase / alcohol dehydrogenase: FDH1_1; alcohol dehydrogenase, propanol-preferring: PVL30_000117, ADH1_1, PVL30_001939, PVL30_003352, ADH1_2.
  3,4-Dihydroxyphenylethyleneglycol <=> 3-Methoxy-4-hydroxyphenylethyleneglycol. S-Adenosyl-L-methionine + 3,4-Dihydroxyphenylethyleneglycol <=> S-Adenosyl-L-homocysteine + 3-Methoxy-4-hydroxyphenylethyleneglycol (R04881, EC 2.1.1.6). Catalysed by catechol O-methyltransferase: PVL30_005285.
  3,4-Dihydroxymandelate <=> 3-Methoxy-4-hydroxymandelate. S-Adenosyl-L-methionine + 3,4-Dihydroxymandelate <=> S-Adenosyl-L-homocysteine + 3-Methoxy-4-hydroxymandelate (R04887, EC 2.1.1.6). Catalysed by catechol O-methyltransferase: PVL30_005285.
  L-Noradrenaline <=> L-Normetanephrine. S-Adenosyl-L-methionine + L-Noradrenaline <=> S-Adenosyl-L-homocysteine + L-Normetanephrine (R02534, EC 2.1.1.6). Catalysed by catechol O-methyltransferase: PVL30_005285.
  Creatinine <=> N-Methylhydantoin. Creatinine + H2O <=> N-Methylhydantoin + Ammonia (R02922, EC 3.5.4.21). Catalysed by cytosine/creatinine deaminase: FCA1.
  L-Glutamate 5-semialdehyde <=> L-Glutamate. L-Glutamate 5-semialdehyde + NAD+ + H2O <=> L-Glutamate + NADH + H+ (R00245, EC 1.2.1.88). Catalysed by 1-pyrroline-5-carboxylate dehydrogenase: PUT2.
  3'-Phosphoadenylyl sulfate <=> Adenylyl sulfate. 3'-Phosphoadenylyl sulfate + H2O <=> Adenylyl sulfate + Orthophosphate (R00508, EC 3.1.3.7). Catalysed by 3'(2'), 5'-bisphosphate nucleotidase: HAL21 (PVL30_005414).
  1-Alkyl-2-acylglycerol <=> 1-Alkyl-2-acylglycerophosphoethanolamine. CDP-ethanolamine + 1-Alkyl-2-acylglycerol <=> CMP + 1-Alkyl-2-acylglycerophosphoethanolamine (R06364, EC 2.7.8.1). Catalysed by ethanolaminephosphotransferase: EPT1.
  sn-Glycerol 3-phosphate <=> Glycerol. sn-Glycerol 3-phosphate + H2O <=> Glycerol + Orthophosphate (R00841, EC 3.1.3.21). Catalysed by glycerol-1-phosphatase: GPP1 (PVL30_002308).
  sn-Glycerol 3-phosphate <=> Glycerone phosphate. sn-Glycerol 3-phosphate + NAD+ <=> Glycerone phosphate + NADH + H+ (R00842, EC 1.1.1.8). Catalysed by glycerol-3-phosphate dehydrogenase (NAD+): GPD1_1 (PVL30_003233), GPD1_2 (PVL30_005547).
  sn-Glycerol 3-phosphate <=> Glycerol. ATP + Glycerol <=> ADP + sn-Glycerol 3-phosphate (R00847, EC 2.7.1.30). Catalysed by glycerol kinase: GUT1 (PVL30_002949).
  sn-Glycerol 3-phosphate <=> Glycerone phosphate. sn-Glycerol 3-phosphate + FAD <=> Glycerone phosphate + FADH2 (R00848, EC 1.1.5.3). Catalysed by glycerol-3-phosphate dehydrogenase: GUT2 (PVL30_004494).
  1-Acyl-sn-glycerol 3-phosphate <=> Acylglycerone phosphate. 1-Acyl-sn-glycerol 3-phosphate + NADP+ <=> Acylglycerone phosphate + NADPH + H+ (R02756, EC 1.1.1.101). Catalysed by 1-acylglycerone phosphate reductase: AYR1 (PVL30_002119), PVL30_003488, PVL30_005690.
  O-Alkylglycerone phosphate <=> 1-Alkyl-sn-glycero-3-phosphate. 1-Alkyl-sn-glycero-3-phosphate + NADP+ <=> O-Alkylglycerone phosphate + NADPH + H+ (R04360, EC 1.1.1.101). Catalysed by 1-acylglycerone phosphate reductase: AYR1, PVL30_003488, PVL30_005690.
  2-Acetyl-1-alkyl-sn-glycero-3-phosphocholine <=> 1-Organyl-2-lyso-sn-glycero-3-phosphocholine. Acetyl-CoA + 1-Organyl-2-lyso-sn-glycero-3-phosphocholine <=> CoA + 2-Acetyl-1-alkyl-sn-glycero-3-phosphocholine (R03437, EC 2.3.1.67). Catalysed by lysophospholipid acyltransferase: ale1.
  1-Organyl-2-lyso-sn-glycero-3-phosphocholine <=> 1-Radyl-2-acyl-sn-glycero-3-phosphocholine. 1-Radyl-2-acyl-sn-glycero-3-phosphocholine + H2O <=> 1-Organyl-2-lyso-sn-glycero-3-phosphocholine + Carboxylate (R07387, EC 3.1.1.4). Catalysed by TAG lipase / steryl ester hydrolase / phospholipase A2 / LPA acyltransferase: TGL5.
  2-Acetyl-1-alkyl-sn-glycero-3-phosphocholine <=> 1-Organyl-2-lyso-sn-glycero-3-phosphocholine. 2-Acetyl-1-alkyl-sn-glycero-3-phosphocholine + H2O <=> 1-Organyl-2-lyso-sn-glycero-3-phosphocholine + Acetate (R04452, EC 3.1.1.47). Catalysed by platelet-activating factor acetylhydrolase IB subunit alpha: LIS1 (PVL30_002279).
  1,2-Diacyl-sn-glycerol <=> Triacylglycerol. Phospholipid + 1,2-Diacyl-sn-glycerol <=> Lysophospholipid + Triacylglycerol (R05333, EC 2.3.1.158). Catalysed by phospholipid:diacylglycerol acyltransferase: LRO1 (PVL30_001349).
  1,2-Diacyl-sn-glycerol <=> Phosphatidate. CTP + 1,2-Diacyl-sn-glycerol <=> CDP + Phosphatidate (R09944, EC 2.7.1.174). Catalysed by diacylglycerol kinase (CTP): DGK1 (PVL30_001209).
  N-Acetyl-D-glucosamine 6-phosphate <=> D-Glucosamine 6-phosphate. N-Acetyl-D-glucosamine 6-phosphate + H2O <=> D-Glucosamine 6-phosphate + Acetate (R02059, EC 3.5.1.25). Catalysed by N-acetylglucosamine-6-phosphate deacetylase: NAG2 (PVL30_003152).
  cis-4-Hydroxy-D-proline <=> 1-Pyrroline-4-hydroxy-2-carboxylate. cis-4-Hydroxy-D-proline + Oxygen <=> 1-Pyrroline-4-hydroxy-2-carboxylate + Hydrogen peroxide (R04221, EC 1.4.3.3). Catalysed by D-amino-acid oxidase: DAO1, PVL30_004205, IFG3.
  3-(Methylthio)propanoate <=> 1,2-Dihydroxy-5-(methylthio)pent-1-en-3-one. 1,2-Dihydroxy-5-(methylthio)pent-1-en-3-one + Oxygen <=> 3-(Methylthio)propanoate + Formate + CO (R07363, EC 1.13.11.53). Catalysed by 1,2-dihydroxy-3-keto-5-methylthiopentene dioxygenase: ADI1.
  Phytic acid <=> 1-Diphosinositol pentakisphosphate. ATP + Phytic acid <=> ADP + 1-Diphosinositol pentakisphosphate (R05799, EC 2.7.4.24). Catalysed by inositol-hexakisphosphate/diphosphoinositol-pentakisphosphate 1-kinase: VIP1 (PVL30_004680).
  1-Diphosinositol pentakisphosphate <=> 1D-myo-Inositol 1,5-bis(diphosphate) 2,3,4,6-tetrakisphosphate. ATP + 1-Diphosinositol pentakisphosphate <=> ADP + 1D-myo-Inositol 1,5-bis(diphosphate) 2,3,4,6-tetrakisphosphate (R10548, EC 2.7.4.21). Catalysed by inositol-hexakisphosphate 5-kinase: KCS1 (PVL30_002948).
  Phytic acid <=> 5-PP-InsP5. ATP + Phytic acid <=> ADP + 5-PP-InsP5 (R09087, EC 2.7.4.21). Catalysed by inositol-hexakisphosphate 5-kinase: KCS1.
  5-PP-InsP5 <=> 1D-myo-Inositol 1,5-bis(diphosphate) 2,3,4,6-tetrakisphosphate. ATP + 5-PP-InsP5 <=> ADP + 1D-myo-Inositol 1,5-bis(diphosphate) 2,3,4,6-tetrakisphosphate (R08964, EC 2.7.4.24). Catalysed by inositol-hexakisphosphate/diphosphoinositol-pentakisphosphate 1-kinase: VIP1.
  1-Acylglycerol <=> 1,2-Diacyl-sn-glycerol. Acyl-CoA + 1-Acylglycerol <=> CoA + 1,2-Diacyl-sn-glycerol (R03755, EC 2.3.1.22). Catalysed by 2-acylglycerol O-acyltransferase 1: DGA1 (PVL30_002317).
  1-Acylglycerol <=> 1,2-Diacyl-sn-glycerol. 2,3-Dehydroacyl-CoA + 1-Acylglycerol <=> CoA + 1,2-Diacyl-sn-glycerol (R03756, EC 2.3.1.22). Catalysed by 2-acylglycerol O-acyltransferase 1: DGA1.
  Globotriaosylceramide <=> Globoside. H2O + Globoside <=> N-Acetyl-D-galactosamine + Globotriaosylceramide (R05963, EC 3.2.1.52). Catalysed by hexosaminidase: HEX1.
  GM3 <=> GM2. GM2 + H2O <=> GM3 + N-Acetyl-D-galactosamine (R06004, EC 3.2.1.52). Catalysed by hexosaminidase: HEX1.
  Phosphatidylethanolamine <=> Phosphatidate. Phosphatidylethanolamine + H2O <=> Ethanolamine + Phosphatidate (R02051, EC 3.1.4.4). Catalysed by phospholipase D1/2: SPO14.
  CDP-diacylglycerol <=> Phosphatidylglycerophosphate. CDP-diacylglycerol + sn-Glycerol 3-phosphate <=> CMP + Phosphatidylglycerophosphate (R01801, EC 2.7.8.5). Catalysed by CDP-diacylglycerol---glycerol-3-phosphate 3-phosphatidyltransferase: PGS1 (PVL30_005094).
  Phosphatidylglycerophosphate <=> Phosphatidylglycerol. Phosphatidylglycerophosphate + H2O <=> Phosphatidylglycerol + Orthophosphate (R02029, EC 3.1.3.27). Catalysed by phosphatidylglycerophosphatase: PVL30_005458.
  CDP-diacylglycerol + Phosphatidylglycerol <=> Cardiolipin. Phosphatidylglycerol + CDP-diacylglycerol <=> Cardiolipin + CMP (R02030, EC 2.7.8.41). Catalysed by cardiolipin synthase (CMP-forming): PVL30_001418.
  D-Glucose 6-phosphate <=> D-Glucose. ATP + D-Glucose <=> ADP + D-Glucose 6-phosphate (R00299, EC 2.7.1.1). Catalysed by hexokinase: HXK2, GLK1, NAG5.
  D-Glucose 6-phosphate <=> D-Fructose 6-phosphate (R00771, EC 5.3.1.9). Catalysed by glucose-6-phosphate isomerase: PGI1.
  D-Glucose 6-phosphate <=> 1D-myo-Inositol 3-phosphate (R07324, EC 5.5.1.4). Catalysed by myo-inositol-1-phosphate synthase: INO1 (PVL30_002377).
  D-Ornithine <=> 5-Amino-2-oxopentanoic acid. D-Ornithine + H2O + Oxygen <=> 5-Amino-2-oxopentanoic acid + Ammonia + Hydrogen peroxide (R02457, EC 1.4.3.3). Catalysed by D-amino-acid oxidase: DAO1, PVL30_004205, IFG3.
  D-Ornithine <=> D-Arginine. D-Arginine + H2O <=> D-Ornithine + Urea (R02458, EC 3.5.3.10). Catalysed by guanidinobutyrase / D-arginase: PVL30_005503.
  Lactosylceramide sulfate <=> Gangliotriaosylceramide-II3 sulfate. Gangliotriaosylceramide-II3 sulfate + H2O <=> Lactosylceramide sulfate + N-Acetyl-D-galactosamine (R12963, EC 3.2.1.52). Catalysed by hexosaminidase: HEX1.
  Glutathione <=> Cys-Gly. Glutathione + H2O <=> Cys-Gly + L-Glutamate (R00494, EC 3.4.19.13). Catalysed by gamma-glutamyltranspeptidase / glutathione hydrolase: PVL30_004216.
  Cys-Gly <=> Glycine + L-Cysteine. Cys-Gly + H2O <=> L-Cysteine + Glycine (R00899, EC 3.4.13.-). Catalysed by Cys-Gly metallodipeptidase DUG1: DUG1 (PVL30_004871).
  Glutathione <=> (5-L-Glutamyl)-L-amino acid. Glutathione + L-Amino acid <=> Cys-Gly + (5-L-Glutamyl)-L-amino acid (R01262, EC 2.3.2.2). Catalysed by gamma-glutamyltranspeptidase / glutathione hydrolase: PVL30_004216.
  Glutathione <=> R-S-Glutathione. RX + Glutathione <=> Halide + R-S-Glutathione (R03522, EC 2.5.1.18). Catalysed by glutathione S-transferase: URE2 (PVL30_001919), PVL30_002735, PVL30_003643, GTT1_2 (PVL30_003645), PVL30_004092, PVL30_004093.
  R-S-Glutathione <=> R-S-Cysteinylglycine. R-S-Glutathione + H2O <=> R-S-Cysteinylglycine + L-Glutamate (R03916, EC 2.3.2.2). Catalysed by gamma-glutamyltranspeptidase / glutathione hydrolase: PVL30_004216.
  R-S-Cysteinylglycine <=> S-Substituted L-cysteine. R-S-Cysteinylglycine + H2O <=> S-Substituted L-cysteine + Glycine (R04951, EC 3.4.13.-). Catalysed by Cys-Gly metallodipeptidase DUG1: DUG1.
  Glutathione disulfide <=> Glutathione. 2 Glutathione + NADP+ <=> Glutathione disulfide + NADPH + H+ (R00115, EC 1.8.1.7). Catalysed by glutathione reductase (NADPH): GLR1 (PVL30_004642).
  Glutathione <=> 5-Oxoproline + Cys-Gly. Glutathione <=> Cys-Gly + 5-Oxoproline (R11861, EC 4.3.2.7). Catalysed by glutathione-specific gamma-glutamylcyclotransferase: PVL30_004009.
  Glutathione disulfide <=> Glutathione. 2 Glutathione + ROOH <=> Glutathione disulfide + H2O + ROH (R12578, EC 1.11.1.27). Catalysed by glutaredoxin/glutathione-dependent peroxiredoxin: PRX1_1 (PVL30_000070), PRX1_2 (PVL30_005142).
  Dolichyl diphosphate <=> Dolichyl phosphate. Dolichyl diphosphate + H2O <=> Dolichyl phosphate + Orthophosphate (R01004, EC 3.6.1.43). Catalysed by dolichyldiphosphatase: PVL30_001604.
  Nitroalkane <=> Nitrite. Ethylnitronate + Oxygen + Reduced FMN <=> Acetaldehyde + Nitrite + FMN + H2O (R00025, EC 1.13.12.16). Catalysed by nitronate monooxygenase: PVL30_005262.
  P1,P3-Bis(5'-adenosyl) triphosphate <=> ADP. P1,P3-Bis(5'-adenosyl) triphosphate + H2O <=> ADP + AMP (R00187, EC 3.6.1.29). Catalysed by bis(5'-adenosyl)-triphosphatase: HNT2 (PVL30_003569).
  L-Asparagine <=> L-Aspartate. L-Asparagine + H2O <=> L-Aspartate + Ammonia (R00485, EC 3.5.1.1). Catalysed by L-asparaginase: PVL30_002367.
  Formamide <=> Ammonia. Formamide + H2O <=> Formate + Ammonia (R00524, EC 3.5.1.49). Catalysed by formamidase: PVL30_003579.
  L-Asparagine <=> L-Aspartate. ATP + L-Aspartate + L-Glutamine + H2O <=> AMP + Diphosphate + L-Asparagine + L-Glutamate (R00578, EC 6.3.5.4). Catalysed by asparagine synthase (glutamine-hydrolysing): ASN1 (PVL30_003396).
  ITP <=> IDP. ITP + H2O <=> IDP + Orthophosphate (R00719, EC 3.6.1.5). Catalysed by Golgi apyrase: PVL30_003699, YND1.
  IDP <=> IMP. IDP + H2O <=> IMP + Orthophosphate (R00961, EC 3.6.1.5). Catalysed by Golgi apyrase: PVL30_003699, YND1.
  ITP <=> IMP. ITP + H2O <=> IMP + Diphosphate (R00720, EC 3.6.1.66). Catalysed by XTP/dITP diphosphohydrolase: HAM1.
  ITP <=> IDP. ATP + IDP <=> ADP + ITP (R00722, EC 2.7.4.6). Catalysed by nucleoside-diphosphate kinase: NDK1.
  Ethanol <=> Acetaldehyde. Ethanol + NADP+ <=> Acetaldehyde + NADPH + H+ (R00746, EC 1.1.1.2). Catalysed by alcohol dehydrogenase (NADP+): PVL30_005532, PVL30_005650.
  Ethanol <=> Acetaldehyde. Ethanol + NAD+ <=> Acetaldehyde + NADH + H+ (R00754, EC 1.1.1.1). Catalysed by S-(hydroxymethyl)glutathione dehydrogenase / alcohol dehydrogenase: FDH1_1; alcohol dehydrogenase, propanol-preferring: PVL30_000117, ADH1_1, PVL30_001939, PVL30_003352, ADH1_2.
  2-(alpha-Hydroxyethyl)thiamine diphosphate <=> Acetaldehyde. Acetaldehyde + Thiamin diphosphate <=> 2-(alpha-Hydroxyethyl)thiamine diphosphate (R00755, EC 4.1.1.1). Catalysed by pyruvate decarboxylase: PVL30_003667, PDC2 (PVL30_004466).
  Dolichyl phosphate D-mannose <=> GDP-mannose + Dolichyl phosphate. GDP-mannose + Dolichyl phosphate <=> GDP + Dolichyl phosphate D-mannose (R01009, EC 2.4.1.83). Catalysed by dolichol-phosphate mannosyltransferase: DPM1 (PVL30_000508); dolichol phosphate-mannose biosynthesis regulatory protein: dpm2; dolichol-phosphate mannosyltransferase subunit 3: PVL30_003923.
  ADP-ribose <=> D-Ribose 5-phosphate. ADP-ribose + H2O <=> AMP + D-Ribose 5-phosphate (R01054, EC 3.6.1.13, 3.6.1.-). Catalysed by ADP-ribose diphosphatase: YSA1 (PVL30_003856).
  Nicotinamide-beta-riboside <=> Nicotinamide. Nicotinamide-beta-riboside + H2O <=> Nicotinamide + D-Ribose (R01273, EC 3.2.2.3). Catalysed by uridine nucleosidase: URH1.
  2-Oxosuccinamate <=> Oxaloacetate. 2-Oxosuccinamate + H2O <=> Oxaloacetate + Ammonia (R00348, EC 3.5.1.3). Catalysed by omega-amidase: NIT3.
  Acyl-[acyl-carrier protein] <=> trans-2,3-Dehydroacyl-[acyl-carrier protein]. Acyl-[acyl-carrier protein] + NADP+ <=> trans-2,3-Dehydroacyl-[acyl-carrier protein] + NADPH + H+ (R01404, EC 1.3.1.-). Catalysed by fatty acid synthase subunit beta, fungi type: FAS1; mitochondrial enoyl-[acyl-carrier protein] reductase / trans-2-enoyl-CoA reductase: ETR1_1, ETR1_2.
  5-Methylcytosine <=> Thymine. 5-Methylcytosine + H2O <=> Thymine + Ammonia (R01411, EC 3.5.4.1). Catalysed by cytosine/creatinine deaminase: FCA1.
  D-Arabinono-1,4-lactone <=> D-Arabinose. D-Arabinose + NAD+ <=> D-Arabinono-1,4-lactone + NADH + H+ (R01574, EC 1.1.1.116, 1.1.1.117). Catalysed by D-arabinose 1-dehydrogenase: PVL30_004040; D-arabinose 1-dehydrogenase: ARA1 (PVL30_003410).
  D-Arabinono-1,4-lactone <=> D-Arabinose. D-Arabinose + NADP+ <=> D-Arabinono-1,4-lactone + NADPH + H+ (R01575, EC 1.1.1.117). Catalysed by D-arabinose 1-dehydrogenase: ARA1.
  D-Arabinono-1,4-lactone <=> Dehydro-D-arabinono-1,4-lactone. D-Arabinono-1,4-lactone + Oxygen <=> Dehydro-D-arabinono-1,4-lactone + Hydrogen peroxide (R02715, EC 1.1.3.37). Catalysed by D-arabinono-1,4-lactone oxidase: ALO1 (PVL30_002468).
  D-Xylose <=> Xylitol. Xylitol + NADP+ <=> D-Xylose + NADPH + H+ (R01431, EC 1.1.1.307, 1.1.1.431). Catalysed by D-xylose reductase: XYL1 (PVL30_003157).
  D-Xylose <=> Xylitol. Xylitol + NAD+ <=> D-Xylose + NADH + H+ (R09477, EC 1.1.1.307, 1.1.1.430). Catalysed by D-xylose reductase: XYL1.
  Deoxycytidine <=> dCMP. dCMP + H2O <=> Deoxycytidine + Orthophosphate (R01664, EC 3.1.3.5, 3.1.3.89). Catalysed by 5'/3'-nucleotidase: PVL30_000816; 5'-deoxynucleotidase: PVL30_000216.
  Pyridoxal <=> Pyridoxine. Pyridoxine + NADP+ <=> Pyridoxal + NADPH + H+ (R01708, EC 1.1.1.65). Catalysed by pyridoxine 4-dehydrogenase: plr1_1 (PVL30_002473), plr1_2 (PVL30_002474).
  Pyridoxal <=> Pyridoxamine. Pyridoxamine + H2O + Oxygen <=> Pyridoxal + Ammonia + Hydrogen peroxide (R01710, EC 1.4.3.5). Catalysed by pyridoxamine 5'-phosphate oxidase: PDX3, PVL30_005340.
  Pyridoxal <=> Pyridoxine. Pyridoxine + Oxygen <=> Pyridoxal + Hydrogen peroxide (R01711, EC 1.4.3.5). Catalysed by pyridoxamine 5'-phosphate oxidase: PDX3, PVL30_005340.
  (R)-S-Lactoylglutathione <=> (R)-Lactate. (R)-S-Lactoylglutathione + H2O <=> Glutathione + (R)-Lactate (R01736, EC 3.1.2.6). Catalysed by hydroxyacylglutathione hydrolase: GLO2 (PVL30_003240).
  O-Acetyl-L-homoserine <=> L-Homoserine. Acetyl-CoA + L-Homoserine <=> CoA + O-Acetyl-L-homoserine (R01776, EC 2.3.1.31). Catalysed by homoserine O-acetyltransferase/O-succinyltransferase: MET2_1.
  D-Glucosamine <=> D-Glucosamine 6-phosphate. ATP + D-Glucosamine <=> ADP + D-Glucosamine 6-phosphate (R01961, EC 2.7.1.1). Catalysed by hexokinase: HXK2, GLK1, NAG5.
  O-Acetyl-L-homoserine <=> L-Homocysteine. O-Acetyl-L-homoserine + Thiosulfate + Thioredoxin + H+ <=> L-Homocysteine + Sulfite + Thioredoxin disulfide + Acetate (R02026). Catalysed by cystathionine gamma-synthase: STR2.
  Imidazole-4-acetaldehyde <=> Imidazole-4-acetate. Imidazole-4-acetaldehyde + NAD+ + H2O <=> Imidazole-4-acetate + NADH + H+ (R04065, EC 1.2.1.3). Catalysed by aldehyde dehydrogenase (NAD+): ALD5_1, ALD5_2, HFD1_1, ALD2, HFD1_2.

The pathway described above: Metabolic pathways - Lodderomyces elongisporus
KEGG pathway lel01100
